Novobiocin biosynthesis - Campylobacter jejuni subsp. jejuni R14
KEGG pathway cjer00401
Organism: Campylobacter jejuni subsp. jejuni R14 (Prokaryotes > Bacteria > Campylobacterota > Campylobacter)
Derived from the reference map by orthology, which does not show that the pathway is active here.
Class: Metabolism > Biosynthesis of other secondary metabolites

Reactions
- L-Tyrosine <=> 3-(4-Hydroxyphenyl)pyruvate. L-Tyrosine + 2-Oxoglutarate <=> 3-(4-Hydroxyphenyl)pyruvate + L-Glutamate (R00734, EC 2.6.1.1, 2.6.1.9). Catalysed by aspartate aminotransferase: H730_04675; histidinol-phosphate aminotransferase: H730_01865.
- Prephenate => 3-(4-Hydroxyphenyl)pyruvate. Prephenate + NAD+ <=> 3-(4-Hydroxyphenyl)pyruvate + CO2 + NADH + H+ (R01728, EC 1.3.1.12). Catalysed by prephenate dehydrogenase: H730_00675.
